Cardiolipin Biosynthesis CL(16:1(9Z)/20:2(11Z,14Z)/16:1(9Z)/16:1(9Z)) (SMP0210610)

Organism: Homo sapiens
Category: Metabolic

Summary
Cardiolipin (CL) is an important component of the inner mitochondrial membrane where it constitutes about 20% of the total lipid composition. It is essential for the optimal function of numerous enzymes that are involved in mitochondrial energy metabolism (Wikipedia). Cardiolipin biosynthesis occurs mainly in the mitochondria, but there also exists an alternative synthesis route for CDP-diacylglycerol that takes place in the endoplasmic reticulum. This second route may supplement this pathway. All membrane-localized enzymes are coloured dark green in the image. First, dihydroxyacetone phosphate (or glycerone phosphate) from glycolysis is used by the cytosolic enzyme glycerol-3-phosphate dehydrogenase [NAD(+)] to synthesize sn-glycerol 3-phosphate. Second, the mitochondrial outer membrane enzyme glycerol-3-phosphate acyltransferase esterifies an acyl-group to the sn-1 position of sn-glycerol 3-phosphate to form 1-acyl-sn-glycerol 3-phosphate (lysophosphatidic acid or LPA). Third, the enzyme 1-acyl-sn-glycerol-3-phosphate acyltransferase converts LPA into phosphatidic acid (PA or 1,2-diacyl-sn-glycerol 3-phosphate) by esterifying an acyl-group to the sn-2 position of the glycerol backbone. PA is then transferred to the inner mitochondrial membrane to continue cardiolipin synthesis. Fourth, magnesium-dependent phosphatidate cytidylyltransferase catalyzes the conversion of PA into CDP-diacylglycerol. Fifth, CDP-diacylglycerol--glycerol-3-phosphate 3-phosphatidyltransferase synthesizes phosphatidylglycerophosphate (PGP). Sixth, phosphatidylglycerophosphatase and protein-tyrosine phosphatase dephosphorylates PGP to form phosphatidylglycerol (PG). Last, cardiolipin synthase catalyzes the synthesis of cardiolipin by transferring a phosphatidyl group from a second CDP-diacylglycerol to PG. It requires a divalent metal cation cofactor.

Proteins
Glycerol-3-phosphate dehydrogenase [NAD(+)], cytoplasmic (GPD1, P21695); 1-Acyl-sn-glycerol-3-phosphate acyltransferase epsilon (AGPAT5, Q9NUQ2); Phosphatidate cytidylyltransferase 2 (CDS2, O95674); CDP-diacylglycerol--glycerol-3-phosphate 3-phosphatidyltransferase, mitochondrial (PGS1, Q32NB8); Phosphatidylglycerophosphatase and protein-tyrosine phosphatase 1 (PTPMT1, Q8WUK0); Cardiolipin synthase (CRLS1, Q9UJA2); Glycerol-3-phosphate acyltransferase

Genes in the diagram
GPAM

Metabolites
CDP-DG(16:1(9Z)/16:1(9Z)); Coenzyme A; Cytidine monophosphate; Cytidine triphosphate; Dihydroxyacetone phosphate; Eicosadienoyl-CoA; Glycerol 3-phosphate; Hydrogen Ion; LysoPA(16:1(9Z)/0:0); NAD; NADH; PA(16:1(9Z)/20:2(11Z,14Z)); PG(16:0/16:0); Phosphate; Pyrophosphate; Water

Reactions among these elements
1. Dihydroxyacetone phosphate + NADH => Glycerol 3-phosphate + NAD; enzyme: Glycerol-3-phosphate dehydrogenase [NAD(+)], cytoplasmic (GPD1)
2. LysoPA(16:1(9Z)/0:0) + Eicosadienoyl-CoA => Coenzyme A + PA(16:1(9Z)/20:2(11Z,14Z)); enzyme: 1-Acyl-sn-glycerol-3-phosphate acyltransferase epsilon

References
PMID 16678169, PMID 21173190, PMID 22409430, PMID 16460752, PMID 24549054, PMID 7772607, PMID 14702039, PMID 17974005